One subsystem of ptrich_4.1 (samseaver/Biochem_Informed_Mechanistic_Gradient_Opt), a genome-scale metabolic model of an organism or community that the file does not name: 24 reactions and 15 genes.
The model file names no subsystems; reactions are grouped by the subsystem or pathway that their identifiers have in BiGG, VMH, KEGG or MetaCyc, so a group may be only a fragment of its pathway.

- NADH + H+ + (2E)-Hexadecenoyl-[acp] → NAD + Palmitoyl-ACP in the stroma. enoyl-[acyl-carrier-protein] reductase (NADH) (n-C16:0) (EC 1.3.1.9), encoded by Potri.001G013500 or Potri.003G212700 or Potri.016G046701 or Potri.T014016.
- H2O + Palmitoyl-ACP → Palmitate + ACP in the stroma. fatty-acyl-ACP hydrolase (EC 3.1.2.14), encoded by Potri.006G155800 or Potri.018G072700 or Potri.006G157200.
- Palmitate + ACP → H2O + Palmitoyl-ACP in the stroma. fatty-acyl-ACP hydrolase (EC 3.1.2.14), no gene assigned.
- 2 H+ + Malonyl-CoA + Palmitoyl-ACP → CoA + CO2 + 3-Oxostearoyl-[acp] in the stroma. 3-oxo-stearoyl-[acyl-carrier protein] synthase (EC 2.3.1.41), encoded by Potri.011G079700 or Potri.004G131500 or Potri.006G138000 or Potri.018G062900.
- CoA + CO2 + 3-Oxostearoyl-[acp] → 2 H+ + Malonyl-CoA + Palmitoyl-ACP in the stroma. 3-oxo-stearoyl-[acyl-carrier protein] synthase (EC 2.3.1.41), no gene assigned.
- NAD + Palmitoyl-ACP → NADH + H+ + (2E)-Hexadecenoyl-[acp] in the stroma. enoyl-[acyl-carrier-protein] reductase (NADH) (n-C16:0) (EC 1.3.1.9), no gene assigned.
- H2O + H+ + (2E)-Hexadecenoyl-[acp] → O-(S-3R-hydroxyhexadecanoylpantetheine-4'-phosphoryl)-L-serine residue in the stroma. (3R)-3-hydroxypalmitoyl-[acyl-carrier protein] hydro-lyase (hexadec-2-enoyl-[acyl-carrier protein]-forming) (EC 4.2.1.61), no gene assigned.
- O-(S-3R-hydroxyhexadecanoylpantetheine-4'-phosphoryl)-L-serine residue → H2O + H+ + (2E)-Hexadecenoyl-[acp] in the stroma. (3R)-3-hydroxypalmitoyl-[acyl-carrier protein] hydro-lyase (hexadec-2-enoyl-[acyl-carrier protein]-forming) (EC 4.2.1.61), encoded by Potri.001G209900 or Potri.003G020300.
- NADP + O-(S-3R-hydroxyhexadecanoylpantetheine-4'-phosphoryl)-L-serine residue → NADPH + H+ + 3-oxohexadecanoyl-acp in the stroma. 3-oxo-palmitoyl-[acyl-carrier protein] reductase (EC 1.1.1.100), encoded by Potri.008G178700 or Potri.010G056100.
- CO2 + 3-oxohexadecanoyl-acp + ACP → Malonyl-acyl-carrierprotein- + Myristoyl-ACP in the stroma. 3-oxo-palmitoyl-[acyl-carrier protein] synthase (EC 2.3.1.41), no gene assigned.
- Malonyl-acyl-carrierprotein- + Myristoyl-ACP → CO2 + 3-oxohexadecanoyl-acp + ACP in the stroma. 3-oxo-palmitoyl-[acyl-carrier protein] synthase (EC 2.3.1.41), encoded by Potri.011G079700 or Potri.004G131500.
- NADPH + H+ + 3-oxohexadecanoyl-acp → NADP + O-(S-3R-hydroxyhexadecanoylpantetheine-4'-phosphoryl)-L-serine residue in the stroma. 3-oxo-palmitoyl-[acyl-carrier protein] reductase (EC 1.1.1.100), no gene assigned.
- NAD + Myristoyl-ACP → NADH + 2 H+ + (2E)-Tetradecenoyl-[acp] in the stroma. enoyl-[acyl-carrier-protein] reductase (NADH) (n-C14:0) (EC 1.3.1.9), encoded by Potri.001G013500 or Potri.003G212700 or Potri.016G046701 or Potri.T014016.
- NADH + 2 H+ + (2E)-Tetradecenoyl-[acp] → NAD + Myristoyl-ACP in the stroma. enoyl-[acyl-carrier-protein] reductase (NADH) (n-C14:0) (EC 1.3.1.9), no gene assigned.
- (R)-3-Hydroxydecanoyl-[acyl-carrier protein] → H2O + O-(S-2E-decenoylpantetheine-4'-phosphoryl)-L-serine residue in the stroma. (3R)-3-hydroxydecanoyl-[acyl-carrier protein] hydro-lyase (EC 4.2.1.60), encoded by Potri.001G209900 or Potri.003G020300.
- H2O + O-(S-2E-decenoylpantetheine-4'-phosphoryl)-L-serine residue → (R)-3-Hydroxydecanoyl-[acyl-carrier protein] in the stroma. (3R)-3-hydroxydecanoyl-[acyl-carrier protein] hydro-lyase (EC 4.2.1.60), no gene assigned.
- NADH + H+ + O-(S-2E-decenoylpantetheine-4'-phosphoryl)-L-serine residue → NAD + Decanoyl-ACP in the stroma. trans-delta2-decenoyl-[acp]-reductase (EC 1.3.1.9), no gene assigned.
- NAD + Decanoyl-ACP → NADH + H+ + O-(S-2E-decenoylpantetheine-4'-phosphoryl)-L-serine residue in the stroma. trans-delta2-decenoyl-[acp]-reductase (EC 1.3.1.9), encoded by Potri.001G013500 or Potri.003G212700 or Potri.016G046701 or Potri.T014016.
- NADPH + H+ + Acetoacetyl-ACP → NADP + Beta-3-hydroxybutyryl-ACPs in the stroma. acetoacetyl-[acyl-carrier protein] reductase (EC 1.1.1.100), encoded by Potri.008G178700 or Potri.010G056100.
- NADP + Beta-3-hydroxybutyryl-ACPs → NADPH + H+ + Acetoacetyl-ACP in the stroma. acetoacetyl-[acyl-carrier protein] reductase (EC 1.1.1.100), no gene assigned.
- NADP + 3-Hydroxy-octanoyl-ACPs → NADPH + H+ + 3-oxooctanoyl-acp in the stroma. 3-oxo-octanoyl-[acyl-carrier protein] reductase (EC 1.1.1.100), encoded by Potri.008G178700 or Potri.010G056100.
- NADPH + H+ + 3-oxooctanoyl-acp → NADP + 3-Hydroxy-octanoyl-ACPs in the stroma. 3-oxo-octanoyl-[acyl-carrier protein] reductase (EC 1.1.1.100), no gene assigned.
- NADH + H+ + Crotonyl-ACPs → NAD + Butyryl-ACP in the stroma. crotonyl-[acp] reductase (EC 1.3.1.9), encoded by Potri.001G013500 or Potri.003G212700 or Potri.016G046701 or Potri.T014016.
- NAD + Butyryl-ACP → NADH + H+ + Crotonyl-ACPs in the stroma. crotonyl-[acp] reductase (EC 1.3.1.9), no gene assigned.

Genes: Potri.001G013500, Potri.003G212700, Potri.016G046701, Potri.T014016, Potri.006G155800, Potri.018G072700, Potri.006G157200, Potri.001G209900, Potri.003G020300, Potri.008G178700, Potri.010G056100, Potri.011G079700, Potri.004G131500, Potri.006G138000, Potri.018G062900

Subsystem: superpathway of fatty acid biosynthesis II (plant)